A KEGG organism pathway
Organism: Streptococcus suivaginalis (Prokaryotes > Bacteria > Bacilli > Streptococcus)
Genes are placed on KEGG's reference pathway by orthology. The organism may not use every step.
Only part of this genome's gene assignments is listed here.

[Reaction sequence 1 (genes listed for only part of it)]
Step 1: Pyruvate => (S)-2-Acetolactate. (S)-2-Acetolactate + CO2 <=> 2 Pyruvate (R00226, EC 2.2.1.6). Catalysed by acetolactate synthase I/III small subunit: ilvN (PXH68_07875).
Step 2: (S)-2-Acetolactate <=> 3-Hydroxy-3-methyl-2-oxobutanoic acid (R05071, EC 1.1.1.86). Catalysed by ketol-acid reductoisomerase: ilvC (PXH68_07870).
Step 3: 3-Hydroxy-3-methyl-2-oxobutanoic acid => (R)-2,3-Dihydroxy-3-methylbutanoate. (R)-2,3-Dihydroxy-3-methylbutanoate + NADP+ <=> 3-Hydroxy-3-methyl-2-oxobutanoic acid + NADPH + H+ (R04440, EC 1.1.1.86). Catalysed by ketol-acid reductoisomerase: ilvC.
Alternative to steps 2-3: (S)-2-Acetolactate => (R)-2,3-Dihydroxy-3-methylbutanoate. (R)-2,3-Dihydroxy-3-methylbutanoate + NADP+ <=> (S)-2-Acetolactate + NADPH + H+ (R04439, EC 1.1.1.86). Catalysed by ketol-acid reductoisomerase: ilvC.
Step 4: (R)-2,3-Dihydroxy-3-methylbutanoate => 3-Methyl-2-oxobutanoic acid. (R)-2,3-Dihydroxy-3-methylbutanoate <=> 3-Methyl-2-oxobutanoic acid + H2O (R04441, EC 4.2.1.9). Catalysed by dihydroxy-acid dehydratase: ilvD (PXH68_07900).
Step 5: 3-Methyl-2-oxobutanoic acid <=> L-Valine. Reaction R01214.
Step 6: New starting compound: 2-Oxobutanoate => (S)-2-Aceto-2-hydroxybutanoate. Pyruvate + 2-Oxobutanoate <=> (S)-2-Aceto-2-hydroxybutanoate + CO2 (R08648, EC 2.2.1.6). Catalysed by acetolactate synthase I/III small subunit: ilvN.
Step 7: (S)-2-Aceto-2-hydroxybutanoate <=> (R)-3-Hydroxy-3-methyl-2-oxopentanoate (R05069, EC 1.1.1.86). Catalysed by ketol-acid reductoisomerase: ilvC.
Step 8: (R)-3-Hydroxy-3-methyl-2-oxopentanoate => (R)-2,3-Dihydroxy-3-methylpentanoate. (R)-2,3-Dihydroxy-3-methylpentanoate + NADP+ <=> (R)-3-Hydroxy-3-methyl-2-oxopentanoate + NADPH + H+ (R05068, EC 1.1.1.86). Catalysed by ketol-acid reductoisomerase: ilvC.
Step 9: (R)-2,3-Dihydroxy-3-methylpentanoate => (S)-3-Methyl-2-oxopentanoic acid. (R)-2,3-Dihydroxy-3-methylpentanoate <=> (S)-3-Methyl-2-oxopentanoic acid + H2O (R05070, EC 4.2.1.9). Catalysed by dihydroxy-acid dehydratase: ilvD.
Step 10: (S)-3-Methyl-2-oxopentanoic acid <=> L-Isoleucine. Reaction R02199.

[Reaction sequence 2 (genes listed for only part of it)]
Step 1: Glycerone phosphate <=> D-Glyceraldehyde 3-phosphate. D-Glyceraldehyde 3-phosphate <=> Glycerone phosphate (R01015, EC 5.3.1.1). Catalysed by triosephosphate isomerase (TIM): tpiA (PXH68_02805).
Step 2: D-Glyceraldehyde 3-phosphate <=> 3-Phospho-D-glyceroyl phosphate. D-Glyceraldehyde 3-phosphate + Orthophosphate + NAD+ <=> 3-Phospho-D-glyceroyl phosphate + NADH + H+ (R01061, EC 1.2.1.12). Catalysed by glyceraldehyde 3-phosphate dehydrogenase (phosphorylating): gap (PXH68_00760).
Step 3: 3-Phospho-D-glyceroyl phosphate <=> 3-Phospho-D-glycerate. Reaction R01512.
Step 4: 3-Phospho-D-glycerate <=> 2-Phospho-D-glycerate. 2-Phospho-D-glycerate <=> 3-Phospho-D-glycerate (R01518, EC 5.4.2.11). Catalysed by 2,3-bisphosphoglycerate-dependent phosphoglycerate mutase: PXH68_02485.
Step 5: 2-Phospho-D-glycerate <=> Phosphoenolpyruvate. 2-Phospho-D-glycerate <=> Phosphoenolpyruvate + H2O (R00658, EC 4.2.1.11). Catalysed by enolase 1/2/3: eno (PXH68_03180).
Step 6: Phosphoenolpyruvate => Pyruvate. ATP + Pyruvate <=> ADP + Phosphoenolpyruvate (R00200, EC 2.7.1.40). Catalysed by pyruvate kinase: pyk (PXH68_03565).

[Reaction sequence 3]
Step 1: Oxaloacetate + Acetyl-CoA => Citrate. Citrate + CoA <=> Acetyl-CoA + H2O + Oxaloacetate (R00351, EC 2.3.3.5). Catalysed by 2-methylcitrate synthase: PXH68_05770.
Step 2: Citrate => Isocitrate. Citrate <=> cis-Aconitate + H2O (R01325, EC 4.2.1.3). Catalysed by aconitate hydratase A / 2-methylisocitrate dehydratase: acnA (PXH68_05775). Then: Isocitrate <=> cis-Aconitate + H2O (R01900, EC 4.2.1.3). Catalysed by aconitate hydratase A / 2-methylisocitrate dehydratase: acnA. Alternatively: Citrate <=> Isocitrate (R01324, EC 4.2.1.3). Catalysed by aconitate hydratase A / 2-methylisocitrate dehydratase: acnA.
Step 3: Isocitrate => 2-Oxoglutarate. Isocitrate + NADP+ <=> Oxalosuccinate + NADPH + H+ (R01899, EC 1.1.1.42). Catalysed by isocitrate dehydrogenase: icd (PXH68_05765). Then: Oxalosuccinate <=> 2-Oxoglutarate + CO2 (R00268, EC 1.1.1.42). Catalysed by isocitrate dehydrogenase: icd. Alternatively: Isocitrate + NADP+ <=> 2-Oxoglutarate + CO2 + NADPH + H+ (R00267, EC 1.1.1.42). Catalysed by isocitrate dehydrogenase: icd.

[Reaction sequence 4]
Step 1: L-Serine => O-Acetyl-L-serine. L-Serine + Acetyl-CoA <=> O-Acetyl-L-serine + CoA (R00586, EC 2.3.1.30). Catalysed by serine O-acetyltransferase: cysE (PXH68_08190).
Step 2: O-Acetyl-L-serine + Hydrogen sulfide => L-Cysteine. O-Acetyl-L-serine + Hydrogen sulfide <=> L-Cysteine + Acetate (R00897, EC 2.5.1.47). Catalysed by cysteine synthase: cysK (PXH68_02095).

[Reaction sequence 5 (genes listed for only part of it)]
Step 1: L-Glutamate => L-Glutamyl 5-phosphate. ATP + L-Glutamate <=> ADP + L-Glutamyl 5-phosphate (R00239, EC 2.7.2.11). Catalysed by glutamate 5-kinase: proB (PXH68_02900).
Step 2: L-Glutamyl 5-phosphate => L-Glutamate 5-semialdehyde. Reaction R03313.
Step 3: L-Glutamate 5-semialdehyde => (S)-1-Pyrroline-5-carboxylate. L-Glutamate 5-semialdehyde <=> (S)-1-Pyrroline-5-carboxylate + H2O (R03314). Non-enzymatic.
Step 4: (S)-1-Pyrroline-5-carboxylate => L-Proline. L-Proline + NADP+ <=> (S)-1-Pyrroline-5-carboxylate + NADPH + H+ (R01251, EC 1.5.1.2). Catalysed by pyrroline-5-carboxylate reductase: proC (PXH68_02910).

[Reaction sequence 6 (genes listed for only part of it)]
Step 1: D-Fructose 6-phosphate + D-Glyceraldehyde 3-phosphate <=> D-Erythrose 4-phosphate + D-Xylulose 5-phosphate (R01067, EC 2.2.1.1). Catalysed by transketolase: tkt (PXH68_08925).
Step 2: D-Erythrose 4-phosphate + D-Fructose 6-phosphate <=> Sedoheptulose 7-phosphate + D-Glyceraldehyde 3-phosphate. Reaction R08575.
Step 3: Sedoheptulose 7-phosphate + D-Glyceraldehyde 3-phosphate <=> D-Ribose 5-phosphate + D-Xylulose 5-phosphate (R01641, EC 2.2.1.1). Catalysed by transketolase: tkt.
Step 4: D-Xylulose 5-phosphate <=> D-Ribulose 5-phosphate. D-Ribulose 5-phosphate <=> D-Xylulose 5-phosphate (R01529, EC 5.1.3.1). Catalysed by ribulose-phosphate 3-epimerase: rpe (PXH68_08650).
Step 5: D-Ribulose 5-phosphate <=> D-Ribose 5-phosphate. D-Ribose 5-phosphate <=> D-Ribulose 5-phosphate (R01056, EC 5.3.1.6). Catalysed by ribose 5-phosphate isomerase A: rpiA (PXH68_03385).

[Reaction sequence 7 (genes listed for only part of it)]
Step 1: Pyruvate => (R)-2-Methylmalate. Reaction R07399.
Step 2: (R)-2-Methylmalate => 2-Methylmaleate. (R)-2-Methylmalate <=> 2-Methylmaleate + H2O (R03896, EC 4.2.1.35). Catalysed by 3-isopropylmalate/(R)-2-methylmalate dehydratase large subunit: leuC (PXH68_02540); 3-isopropylmalate/(R)-2-methylmalate dehydratase small subunit: leuD (PXH68_02545).
Step 3: 2-Methylmaleate => D-erythro-3-Methylmalate. 2-Methylmaleate + H2O <=> D-erythro-3-Methylmalate (R03898, EC 4.2.1.35). Catalysed by 3-isopropylmalate/(R)-2-methylmalate dehydratase large subunit: leuC; 3-isopropylmalate/(R)-2-methylmalate dehydratase small subunit: leuD.
Step 4: D-erythro-3-Methylmalate => 2-Oxobutanoate. 2-Oxobutanoate + CO2 + NADH + H+ <=> D-erythro-3-Methylmalate + NAD+ (R00994, EC 1.1.1.85). Catalysed by 3-isopropylmalate dehydrogenase: leuB (PXH68_02530).

[Reaction sequence 8 (genes listed for only part of it)]
Step 1: 3-Phospho-D-glycerate <=> 3-Phosphonooxypyruvate. Reaction R01513.
Step 2: 3-Phosphonooxypyruvate <=> O-Phospho-L-serine. O-Phospho-L-serine + 2-Oxoglutarate <=> 3-Phosphonooxypyruvate + L-Glutamate (R04173, EC 2.6.1.52). Catalysed by phosphoserine aminotransferase: serC (PXH68_05945).
Step 3: O-Phospho-L-serine => L-Serine. O-Phospho-L-serine + H2O <=> L-Serine + Orthophosphate (R00582, EC 3.1.3.3). Catalysed by phosphoserine phosphatase: serB (PXH68_03160).

[Further reactions]
L-Aspartate 4-semialdehyde => (2S,4S)-4-Hydroxy-2,3,4,5-tetrahydrodipicolinate. L-Aspartate 4-semialdehyde + Pyruvate <=> (2S,4S)-4-Hydroxy-2,3,4,5-tetrahydrodipicolinate + H2O (R10147, EC 4.3.3.7). Catalysed by 4-hydroxy-tetrahydrodipicolinate synthase: dapA (PXH68_04835).
(2S,4S)-4-Hydroxy-2,3,4,5-tetrahydrodipicolinate => 2,3,4,5-Tetrahydrodipicolinate. 2,3,4,5-Tetrahydrodipicolinate + NAD+ + H2O <=> (2S,4S)-4-Hydroxy-2,3,4,5-tetrahydrodipicolinate + NADH + H+ (R04198, EC 1.17.1.8). Catalysed by 4-hydroxy-tetrahydrodipicolinate reductase: dapB (PXH68_04325).
(2S,4S)-4-Hydroxy-2,3,4,5-tetrahydrodipicolinate => 2,3,4,5-Tetrahydrodipicolinate. 2,3,4,5-Tetrahydrodipicolinate + NADP+ + H2O <=> (2S,4S)-4-Hydroxy-2,3,4,5-tetrahydrodipicolinate + NADPH + H+ (R04199, EC 1.17.1.8). Catalysed by 4-hydroxy-tetrahydrodipicolinate reductase: dapB.
2,3,4,5-Tetrahydrodipicolinate => N-Succinyl-2-L-amino-6-oxoheptanedioate. Succinyl-CoA + 2,3,4,5-Tetrahydrodipicolinate + H2O <=> CoA + N-Succinyl-2-L-amino-6-oxoheptanedioate (R04365, EC 2.3.1.117). Catalysed by 2,3,4,5-tetrahydropyridine-2,6-dicarboxylate N-succinyltransferase: dapD (PXH68_08860).
L-Homoserine => O-Succinyl-L-homoserine. Succinyl-CoA + L-Homoserine <=> CoA + O-Succinyl-L-homoserine (R01777, EC 2.3.1.46). Catalysed by homoserine O-succinyltransferase/O-acetyltransferase: metA (PXH68_05450).
L-Homoserine => O-Phospho-L-homoserine. ATP + L-Homoserine <=> ADP + O-Phospho-L-homoserine (R01771, EC 2.7.1.39). Catalysed by homoserine kinase: thrB (PXH68_04760).
L-Homocysteine => L-Methionine. 5-Methyltetrahydropteroyltri-L-glutamate + L-Homocysteine <=> Tetrahydropteroyltri-L-glutamate + L-Methionine (R04405, EC 2.1.1.14). Catalysed by 5-methyltetrahydropteroyltriglutamate--homocysteine methyltransferase: metE (PXH68_07510).
N-(L-Arginino)succinate => L-Arginine + Fumarate. N-(L-Arginino)succinate <=> Fumarate + L-Arginine (R01086, EC 4.3.2.1). Catalysed by argininosuccinate lyase: argH (PXH68_08730).
2-Dehydro-3-deoxy-D-arabino-heptonate 7-phosphate => 3-Dehydroquinate. 2-Dehydro-3-deoxy-D-arabino-heptonate 7-phosphate <=> 3-Dehydroquinate + Orthophosphate (R03083, EC 4.2.3.4). Catalysed by 3-dehydroquinate synthase: aroB (PXH68_05230).
3-Dehydroquinate => 3-Dehydroshikimate. 3-Dehydroquinate <=> 3-Dehydroshikimate + H2O (R03084, EC 4.2.1.10). Catalysed by 3-dehydroquinate dehydratase I: aroD (PXH68_05270).
Shikimate 3-phosphate => 5-O-(1-Carboxyvinyl)-3-phosphoshikimate. Phosphoenolpyruvate + Shikimate 3-phosphate <=> Orthophosphate + 5-O-(1-Carboxyvinyl)-3-phosphoshikimate (R03460, EC 2.5.1.19). Catalysed by 3-phosphoshikimate 1-carboxyvinyltransferase: aroA (PXH68_05210).
5-O-(1-Carboxyvinyl)-3-phosphoshikimate => Chorismate. 5-O-(1-Carboxyvinyl)-3-phosphoshikimate <=> Chorismate + Orthophosphate (R01714, EC 4.2.3.5). Catalysed by chorismate synthase: aroC (PXH68_05265).
L-Threonine => 2-Oxobutanoate. L-Threonine <=> 2-Oxobutanoate + Ammonia (R00996, EC 4.3.1.19). Catalysed by threonine dehydratase: ilvA (PXH68_07865).
L-Methionine => S-Adenosyl-L-methionine. Orthophosphate + Diphosphate + S-Adenosyl-L-methionine <=> ATP + L-Methionine + H2O (R00177, EC 2.5.1.6). Catalysed by S-adenosylmethionine synthetase: metK (PXH68_02590).
O-Phospho-L-homoserine => L-Threonine. O-Phospho-L-homoserine + H2O <=> L-Threonine + Orthophosphate (R01466, EC 4.2.3.1). Catalysed by threonine synthase: thrC (PXH68_01265).
D-Fructose 6-phosphate <=> D-Fructose 1,6-bisphosphate. ATP + D-Fructose 6-phosphate <=> ADP + D-Fructose 1,6-bisphosphate (R00756, EC 2.7.1.11). Catalysed by 6-phosphofructokinase 1: pfkA (PXH68_03560).
Prephenate => Phenylpyruvate. Prephenate <=> Phenylpyruvate + H2O + CO2 (R01373, EC 4.2.1.51). Catalysed by prephenate dehydratase: pheA (PXH68_05200).
L-Arogenate => L-Phenylalanine. L-Arogenate <=> L-Phenylalanine + H2O + CO2 (R00691, EC 4.2.1.51). Catalysed by prephenate dehydratase: pheA.
alpha-Isopropylmalate => (2R,3S)-3-Isopropylmalate. (2R,3S)-3-Isopropylmalate <=> alpha-Isopropylmalate (R10170, EC 4.2.1.33). Catalysed by 3-isopropylmalate/(R)-2-methylmalate dehydratase large subunit: leuC; 3-isopropylmalate/(R)-2-methylmalate dehydratase small subunit: leuD.
(2R,3S)-3-Isopropylmalate => 4-Methyl-2-oxopentanoate. (2R,3S)-3-Isopropylmalate + NAD+ <=> 4-Methyl-2-oxopentanoate + CO2 + NADH + H+ (R10052, EC 1.1.1.85). Catalysed by 3-isopropylmalate dehydrogenase: leuB.
L-Aspartate => L-Asparagine. ATP + L-Aspartate + Ammonia <=> AMP + Diphosphate + L-Asparagine (R00483, EC 6.3.1.1). Catalysed by aspartate--ammonia ligase: asnA (PXH68_02275).
L-Glutamate => L-Glutamine. ATP + L-Glutamate + Ammonia <=> ADP + Orthophosphate + L-Glutamine (R00253, EC 6.3.1.2). Catalysed by glutamine synthetase: glnA (PXH68_00780).
L-Serine => Pyruvate. L-Serine <=> Pyruvate + Ammonia (R00220, EC 4.3.1.17, 4.3.1.19). Catalysed by L-serine dehydratase: sdaAB (PXH68_09710), sdaAA (PXH68_09715); threonine dehydratase: ilvA.
(S)-1-Pyrroline-5-carboxylate => L-Proline. L-Proline + NAD+ <=> (S)-1-Pyrroline-5-carboxylate + NADH + H+ (R01248, EC 1.5.1.2). Catalysed by pyrroline-5-carboxylate reductase: proC.
O-Phospho-L-serine => L-Cysteine. O-Phospho-L-serine + Hydrogen sulfide <=> L-Cysteine + Orthophosphate (R07274, EC 2.5.1.47). Catalysed by cysteine synthase: cysK.

The pathway described above: Biosynthesis of amino acids - Streptococcus suivaginalis
KEGG pathway ssuv01230
Class: Pathway map

[Modules complete in this genome]
Valine/isoleucine biosynthesis, pyruvate => valine / 2-oxobutanoate => isoleucine (M00019)
Cysteine biosynthesis, serine => cysteine (M00021)
Citrate cycle, first carbon oxidation, oxaloacetate => 2-oxoglutarate (M00010)
Glycolysis, core module involving three-carbon compounds (M00002)
Proline biosynthesis, glutamate => proline (M00015)
Isoleucine biosynthesis, threonine => 2-oxobutanoate => isoleucine (M00570)
Leucine biosynthesis, 2-oxoisovalerate => 2-oxoisocaproate (M00432)
